A KEGG organism pathway
Organism: Burkholderia sp. PAMC 26561 (Prokaryotes > Bacteria > Betaproteobacteria > Burkholderia) (part 4 of 9)
Projected from a reference pathway through KEGG orthologs, so not all of it need apply to this organism.

Reaction sequence 53:
3) From the substrate of step 1: Octanoyl-[acp] <=> [Glycine cleavage system H]-N6-octanoyl-L-lysine. Octanoyl-[acp] + Glycine cleavage system H <=> [Glycine cleavage system H]-N6-octanoyl-L-lysine + Acyl-carrier protein (R12428, EC 2.3.1.181). Catalysed by lipoyl(octanoyl) transferase: AXG89_06980.
4) [Glycine cleavage system H]-N6-octanoyl-L-lysine <=> Dihydrolipoylprotein. [Glycine cleavage system H]-N6-octanoyl-L-lysine + [Fe-S] cluster scaffold protein carrying a [4Fe-4S]2+ cluster + 2 S-Adenosyl-L-methionine + 2 Reduced [2Fe-2S] ferredoxin + 8 H+ <=> Dihydrolipoylprotein + [Fe-S] cluster scaffold protein + 2 Hydrogen sulfide + 4 Fe2+ + 2 L-Methionine + 2 5'-Deoxyadenosine + 2 Oxidized [2Fe-2S] ferredoxin (R12424, EC 2.8.1.8). Catalysed by lipoyl synthase: AXG89_06985.

Reaction sequence 54:
1) GMP <=> Guanosine. GMP + H2O <=> Guanosine + Orthophosphate (R01227, EC 3.1.3.5). Catalysed by 5'-nucleotidase: AXG89_07850; 5'/3'-nucleotidase: AXG89_14290, AXG89_14740.
2) Guanosine <=> Guanine. Guanosine + Orthophosphate <=> Guanine + alpha-D-Ribose 1-phosphate (R02147, EC 2.4.2.1). Catalysed by purine-nucleoside/S-methyl-5'-thioadenosine phosphorylase / adenosine deaminase: AXG89_14140; purine/pyrimidine-nucleoside phosphorylase: AXG89_35325.
3) Guanine <=> Xanthine. Guanine + H2O <=> Xanthine + Ammonia (R01676, EC 3.5.4.3). Catalysed by guanine deaminase: AXG89_10180, AXG89_20885.
4) Xanthine <=> Urate. Reaction R02103 (AXG89_18290, AXG89_23530, AXG89_29155, AXG89_35030, AXG89_18285, AXG89_22950, AXG89_29730, AXG89_35035, AXG89_10205, AXG89_39995, AXG89_10200, AXG89_39990, AXG89_18280, AXG89_22955, AXG89_23520, AXG89_29165, AXG89_29725, AXG89_35040), as in step 1 of reaction sequence 26.

Reaction sequence 55:
1) 5-(2-Hydroxyethyl)-4-methylthiazole <=> 4-Methyl-5-(2-phosphooxyethyl)thiazole. ATP + 5-(2-Hydroxyethyl)-4-methylthiazole <=> ADP + 4-Methyl-5-(2-phosphooxyethyl)thiazole (R04448, EC 2.7.1.50). Catalysed by hydroxyethylthiazole kinase: AXG89_11825.
2) New starting compound: 4-Amino-5-hydroxymethyl-2-methylpyrimidine <=> 4-Amino-2-methyl-5-(phosphooxymethyl)pyrimidine. ATP + 4-Amino-5-hydroxymethyl-2-methylpyrimidine <=> ADP + 4-Amino-2-methyl-5-(phosphooxymethyl)pyrimidine (R03471, EC 2.7.1.49). Catalysed by hydroxymethylpyrimidine/phosphomethylpyrimidine kinase: AXG89_02520, AXG89_11815.
3) 4-Amino-2-methyl-5-(phosphooxymethyl)pyrimidine <=> 4-Amino-5-hydroxymethyl-2-methylpyrimidine diphosphate. ATP + 4-Amino-2-methyl-5-(phosphooxymethyl)pyrimidine <=> ADP + 4-Amino-5-hydroxymethyl-2-methylpyrimidine diphosphate (R04509, EC 2.7.4.7). Catalysed by hydroxymethylpyrimidine/phosphomethylpyrimidine kinase: AXG89_02520, AXG89_11815.
4) 4-Amino-5-hydroxymethyl-2-methylpyrimidine diphosphate + 4-Methyl-5-(2-phosphooxyethyl)thiazole <=> Thiamin monophosphate. 4-Amino-5-hydroxymethyl-2-methylpyrimidine diphosphate + 4-Methyl-5-(2-phosphooxyethyl)thiazole <=> Diphosphate + Thiamin monophosphate (R03223, EC 2.5.1.3). Catalysed by thiamine-phosphate pyrophosphorylase: AXG89_04035, AXG89_11820.

Reaction sequence 56:
1) 1,6-Anhydro-N-acetyl-beta-muramate <=> N-Acetylmuramic acid 6-phosphate. ATP + 1,6-Anhydro-N-acetyl-beta-muramate + H2O <=> ADP + N-Acetylmuramic acid 6-phosphate (R12755, EC 2.7.1.170). Catalysed by anhydro-N-acetylmuramic acid kinase: AXG89_08060.
2) N-Acetylmuramic acid 6-phosphate <=> N-Acetylmuramate. N-Acetylmuramic acid 6-phosphate + H2O <=> N-Acetylmuramate + Orthophosphate (R11785, EC 3.1.3.105). Catalysed by N-acetyl-D-muramate 6-phosphate phosphatase: AXG89_01535.
3) N-Acetylmuramate <=> N-Acetylmuramic acid alpha-1-phosphate. N-Acetylmuramate + ATP <=> N-Acetylmuramic acid alpha-1-phosphate + ADP (R11024, EC 2.7.1.221). Catalysed by N-acetylmuramate 1-kinase: AXG89_08630.
4) N-Acetylmuramic acid alpha-1-phosphate <=> UDP-N-acetylmuramate. N-Acetylmuramic acid alpha-1-phosphate + UTP <=> UDP-N-acetylmuramate + Diphosphate (R11025, EC 2.7.7.99). Catalysed by N-acetyl-alpha-D-muramate 1-phosphate uridylyltransferase: AXG89_08625.

Reaction sequence 57:
1) 3-Phospho-D-glycerate <=> 3-Phosphonooxypyruvate. 3-Phospho-D-glycerate + NAD+ <=> 3-Phosphonooxypyruvate + NADH + H+ (R01513, EC 1.1.1.95). Catalysed by D-3-phosphoglycerate dehydrogenase / 2-oxoglutarate reductase: AXG89_05995.
2) 3-Phosphonooxypyruvate <=> O-Phospho-L-serine. O-Phospho-L-serine + 2-Oxoglutarate <=> 3-Phosphonooxypyruvate + L-Glutamate (R04173, EC 2.6.1.52). Catalysed by phosphoserine aminotransferase: AXG89_01510.
3) O-Phospho-L-serine <=> L-Serine. O-Phospho-L-serine + H2O <=> L-Serine + Orthophosphate (R00582, EC 3.1.3.3). Catalysed by phosphoserine phosphatase: AXG89_14085.

Reaction sequence 58:
1) Chorismate <=> Prephenate (R01715, EC 5.4.99.5). Catalysed by chorismate mutase: AXG89_10095, AXG89_23815, AXG89_28875; chorismate mutase / prephenate dehydratase: AXG89_01505.
2) Prephenate <=> Phenylpyruvate. Prephenate <=> Phenylpyruvate + H2O + CO2 (R01373, EC 4.2.1.51, 4.2.1.91). Catalysed by cyclohexadienyl dehydratase: AXG89_05515; chorismate mutase / prephenate dehydratase: AXG89_01505.
3) Phenylpyruvate <=> L-Phenylalanine. L-Phenylalanine + 2-Oxoglutarate <=> Phenylpyruvate + L-Glutamate (R00694, EC 2.6.1.57, 2.6.1.9). Catalysed by histidinol-phosphate aminotransferase: AXG89_01500, AXG89_03970, AXG89_07285, AXG89_13560; aromatic-amino-acid transaminase: AXG89_00060.

Reaction sequence 59:
1) L-Glutamate <=> L-Glutamyl 5-phosphate. ATP + L-Glutamate <=> ADP + L-Glutamyl 5-phosphate (R00239, EC 2.7.2.11). Catalysed by glutamate 5-kinase: AXG89_03315.
2) L-Glutamyl 5-phosphate <=> L-Glutamate 5-semialdehyde. L-Glutamate 5-semialdehyde + Orthophosphate + NADP+ <=> L-Glutamyl 5-phosphate + NADPH + H+ (R03313, EC 1.2.1.41). Catalysed by glutamate-5-semialdehyde dehydrogenase: AXG89_08515.
3) L-Glutamate 5-semialdehyde <=> (S)-1-Pyrroline-5-carboxylate. L-Glutamate 5-semialdehyde <=> (S)-1-Pyrroline-5-carboxylate + H2O (R03314). Non-enzymatic.
4) (S)-1-Pyrroline-5-carboxylate <=> L-Proline. L-Proline + NADP+ <=> (S)-1-Pyrroline-5-carboxylate + NADPH + H+ (R01251, EC 1.5.1.2). Catalysed by pyrroline-5-carboxylate reductase: AXG89_08270.

Reaction sequence 60:
1) Choline <=> Betaine aldehyde. Choline + Acceptor <=> Betaine aldehyde + Reduced acceptor (R01025, EC 1.1.99.1). Catalysed by choline dehydrogenase: AXG89_19725.
2) Betaine aldehyde <=> Betaine. Betaine aldehyde + NAD+ + H2O <=> Betaine + NADH + 2 H+ (R02565, EC 1.2.1.8). Catalysed by betaine-aldehyde dehydrogenase: AXG89_19730. Alternatively: Betaine aldehyde + NADP+ + H2O <=> Betaine + NADPH + 2 H+ (R02566, EC 1.2.1.8). Catalysed by betaine-aldehyde dehydrogenase: AXG89_19730.

Reaction sequence 61:
1) Phosphatidate <=> CDP-diacylglycerol. CTP + Phosphatidate <=> Diphosphate + CDP-diacylglycerol (R01799, EC 2.7.7.41). Catalysed by phosphatidate cytidylyltransferase: AXG89_11980.
2) CDP-diacylglycerol <=> Phosphatidylserine. CDP-diacylglycerol + L-Serine <=> CMP + Phosphatidylserine (R01800, EC 2.7.8.8). Catalysed by CDP-diacylglycerol---serine O-phosphatidyltransferase: AXG89_00360.
3) Phosphatidylserine <=> Phosphatidylethanolamine. Phosphatidylserine <=> Phosphatidylethanolamine + CO2 (R02055, EC 4.1.1.65). Catalysed by phosphatidylserine decarboxylase: AXG89_00365.

Reaction sequence 62:
1) Carbamoyl phosphate + L-Ornithine <=> L-Citrulline. Carbamoyl phosphate + L-Ornithine <=> Orthophosphate + L-Citrulline (R01398, EC 2.1.3.3). Catalysed by ornithine carbamoyltransferase: AXG89_02825.
2) L-Citrulline + L-Aspartate <=> N-(L-Arginino)succinate. ATP + L-Citrulline + L-Aspartate <=> AMP + Diphosphate + N-(L-Arginino)succinate (R01954, EC 6.3.4.5). Catalysed by argininosuccinate synthase: AXG89_02830.
3) N-(L-Arginino)succinate <=> L-Arginine + Fumarate. N-(L-Arginino)succinate <=> Fumarate + L-Arginine (R01086, EC 4.3.2.1). Catalysed by argininosuccinate lyase: AXG89_09800, AXG89_17775, AXG89_35080.

Reaction sequence 63:
1) D-Fructose 6-phosphate <=> D-Mannose 6-phosphate. D-Mannose 6-phosphate <=> D-Fructose 6-phosphate (R00772, EC 5.3.1.8). Catalysed by mannose-1-phosphate guanylyltransferase / mannose-6-phosphate isomerase: cpsB (AXG89_01950), cpsB (AXG89_02075), cpsB (AXG89_02365), AXG89_02735, AXG89_14490, cpsB (AXG89_36255).
2) D-Mannose 6-phosphate <=> D-Mannose 1-phosphate (R01818, EC 5.4.2.8). Catalysed by phosphomannomutase / phosphoglucomutase: AXG89_01800.
3) D-Mannose 1-phosphate <=> GDP-mannose. GTP + D-Mannose 1-phosphate <=> Diphosphate + GDP-mannose (R00885, EC 2.7.7.13). Catalysed by mannose-1-phosphate guanylyltransferase / mannose-6-phosphate isomerase: cpsB, AXG89_02735, AXG89_14490.

Reaction sequence 64:
1) GDP-mannose <=> GDP-4-dehydro-6-deoxy-D-mannose. GDP-mannose <=> GDP-4-dehydro-6-deoxy-D-mannose + H2O (R00888, EC 4.2.1.47). Catalysed by GDPmannose 4,6-dehydratase: AXG89_01930, AXG89_02435.
2) GDP-4-dehydro-6-deoxy-D-mannose <=> GDP-6-deoxy-D-talose. GDP-6-deoxy-D-talose + NAD+ <=> GDP-4-dehydro-6-deoxy-D-mannose + NADH + H+ (R03396, EC 1.1.1.135). Catalysed by GDP-6-deoxy-D-talose 4-dehydrogenase: AXG89_02015. Alternatively: GDP-6-deoxy-D-talose + NADP+ <=> GDP-4-dehydro-6-deoxy-D-mannose + NADPH + H+ (R03398, EC 1.1.1.135). Catalysed by GDP-6-deoxy-D-talose 4-dehydrogenase: AXG89_02015.

Reaction sequence 65:
1) L-Glutamate <=> gamma-L-Glutamyl-L-cysteine. ATP + L-Glutamate + L-Cysteine <=> ADP + Orthophosphate + gamma-L-Glutamyl-L-cysteine (R00894, EC 6.3.2.2). Catalysed by glutamate---cysteine ligase: AXG89_05820, AXG89_07035; glutamate---cysteine ligase / carboxylate-amine ligase: AXG89_05710.
2) gamma-L-Glutamyl-L-cysteine <=> Glutathione. ATP + gamma-L-Glutamyl-L-cysteine + Glycine <=> ADP + Orthophosphate + Glutathione (R00497, EC 6.3.2.3). Catalysed by glutathione synthase: AXG89_07040.

Reaction sequence 66:
1) Anthranilate <=> Catechol. Anthranilate + Oxygen + NADH + H+ <=> Catechol + Ammonia + CO2 + NAD+ (R00823, EC 1.14.12.1). Catalysed by anthranilate 1,2-dioxygenase large subunit: AXG89_32060; anthranilate 1,2-dioxygenase small subunit: AXG89_32055; anthranilate 1,2-dioxygenase ferredoxin component: AXG89_32050; anthranilate 1,2-dioxygenase ferredoxin reductase component: AXG89_32045. Alternatively: Anthranilate + Oxygen + NADPH + H+ <=> Catechol + Ammonia + CO2 + NADP+ (R00825, EC 1.14.12.1). Catalysed by anthranilate 1,2-dioxygenase large subunit: AXG89_32060; anthranilate 1,2-dioxygenase small subunit: AXG89_32055; anthranilate 1,2-dioxygenase ferredoxin component: AXG89_32050; anthranilate 1,2-dioxygenase ferredoxin reductase component: AXG89_32045.

Reaction sequence 67:
1) L-Proline <=> (S)-1-Pyrroline-5-carboxylate. L-Proline + Quinone <=> (S)-1-Pyrroline-5-carboxylate + Hydroquinone (R01253, EC 1.5.5.2). Catalysed by RHH-type transcriptional regulator, proline utilization regulon repressor / proline dehydrogenase / delta 1-pyrroline-5-carboxylate dehydrogenase: putA (AXG89_05500).
2) (S)-1-Pyrroline-5-carboxylate <=> L-Glutamate 5-semialdehyde. L-Glutamate 5-semialdehyde <=> (S)-1-Pyrroline-5-carboxylate + H2O (R03314). Non-enzymatic.
3) L-Glutamate 5-semialdehyde <=> L-Glutamate. L-Glutamate 5-semialdehyde + NADP+ + H2O <=> L-Glutamate + NADPH + H+ (R13148, EC 1.2.1.88). Catalysed by RHH-type transcriptional regulator, proline utilization regulon repressor / proline dehydrogenase / delta 1-pyrroline-5-carboxylate dehydrogenase: putA.

Reaction sequence 68:
1) Uroporphyrinogen III <=> Precorrin 2. 2 S-Adenosyl-L-methionine + Uroporphyrinogen III <=> 2 S-Adenosyl-L-homocysteine + Precorrin 2 (R03194, EC 2.1.1.107). Catalysed by uroporphyrin-III C-methyltransferase: AXG89_09575, AXG89_21035; uroporphyrinogen III methyltransferase / synthase: AXG89_09835.
2) Precorrin 2 <=> Precorrin 3A. S-Adenosyl-L-methionine + Precorrin 2 <=> S-Adenosyl-L-homocysteine + Precorrin 3A + H+ (R03948, EC 2.1.1.130). Catalysed by precorrin-2/cobalt-factor-2 C20-methyltransferase: AXG89_17280.
3) Precorrin 3A <=> Precorrin 3B. Precorrin 3A + Oxygen + NADH + H+ <=> Precorrin 3B + NAD+ + H2O (R05217, EC 1.14.13.83). Catalysed by precorrin-3B synthase: AXG89_17270.
4) Precorrin 3B <=> Precorrin 4. S-Adenosyl-L-methionine + Precorrin 3B <=> S-Adenosyl-L-homocysteine + Precorrin 4 (R05180, EC 2.1.1.131). Catalysed by cobalt-precorrin 5A hydrolase / cobalt-factor III methyltransferase / precorrin-3B C17-methyltransferase: AXG89_17285.
5) Precorrin 4 <=> Precorrin 5. S-Adenosyl-L-methionine + Precorrin 4 <=> S-Adenosyl-L-homocysteine + Precorrin 5 (R05181, EC 2.1.1.133). Catalysed by precorrin-4/cobalt-precorrin-4 C11-methyltransferase: AXG89_17255.
6) Precorrin 5 <=> Precorrin 6X. Precorrin 6X + Acetate + S-Adenosyl-L-homocysteine <=> Precorrin 5 + S-Adenosyl-L-methionine + H2O (R05219, EC 2.1.1.152). Catalysed by precorrin-6A synthase: AXG89_37035.
7) Precorrin 6X <=> Precorrin 6Y. Precorrin 6Y + NADP+ <=> Precorrin 6X + NADPH + H+ (R05150, EC 1.3.1.54). Catalysed by precorrin-6A/cobalt-precorrin-6A reductase: AXG89_17260.
8) Precorrin 6Y <=> Precorrin 8X. 2 S-Adenosyl-L-methionine + Precorrin 6Y <=> 2 S-Adenosyl-L-homocysteine + Precorrin 8X + CO2 (R05149, EC 2.1.1.132). Catalysed by precorrin-6B C5,15-methyltransferase / cobalt-precorrin-6B C5,C15-methyltransferase: AXG89_17265.
9) Precorrin 8X <=> Hydrogenobyrinate (R05177, EC 5.4.99.61). Catalysed by precorrin-8X/cobalt-precorrin-8 methylmutase: AXG89_17275.
10) Hydrogenobyrinate <=> Hydrogenobyrinate a,c diamide. Hydrogenobyrinate + 2 L-Glutamine + 2 ATP + 2 H2O <=> Hydrogenobyrinate a,c diamide + 2 Orthophosphate + 2 L-Glutamate + 2 ADP (R05224, EC 6.3.5.9). Catalysed by cobyrinic acid a,c-diamide synthase: AXG89_17320.
11) Hydrogenobyrinate a,c diamide <=> Cob(II)yrinate a,c diamide. Hydrogenobyrinate a,c diamide + Cobalt ion + ATP + H2O <=> Cob(II)yrinate a,c diamide + Orthophosphate + ADP + H+ (R05227, EC 6.6.1.2). Catalysed by cobaltochelatase CobN: AXG89_17300; cobaltochelatase CobS: AXG89_16895.

Reaction sequence 69 (genes listed for only part of it):
1) Uroporphyrinogen III <=> Precorrin 2. Reaction R03194 (AXG89_09575, AXG89_21035, AXG89_09835), as in step 1 of reaction sequence 68.
2) Precorrin 2 <=> Sirohydrochlorin. Reaction R03947. No gene is listed for this step.
3) Sirohydrochlorin <=> Cobalt-sirohydrochlorin. Sirohydrochlorin + Cobalt ion <=> Cobalt-sirohydrochlorin + 2 H+ (R05807, EC 4.99.1.3). Catalysed by sirohydrochlorin cobaltochelatase: AXG89_09590.
4) Cobalt-sirohydrochlorin <=> Cobalt-factor III. Cobalt-sirohydrochlorin + S-Adenosyl-L-methionine <=> Cobalt-factor III + S-Adenosyl-L-homocysteine (R05808, EC 2.1.1.151). Catalysed by precorrin-2/cobalt-factor-2 C20-methyltransferase: AXG89_17280.
5) Cobalt-factor III <=> Cobalt-precorrin 4. S-Adenosyl-L-methionine + Cobalt-factor III + Reduced acceptor <=> S-Adenosyl-L-homocysteine + Cobalt-precorrin 4 + Acceptor (R11580, EC 2.1.1.272). Catalysed by cobalt-precorrin 5A hydrolase / cobalt-factor III methyltransferase / precorrin-3B C17-methyltransferase: AXG89_17285.
6) Cobalt-precorrin 4 <=> Cobalt-precorrin 5A. Cobalt-precorrin 4 + S-Adenosyl-L-methionine <=> Cobalt-precorrin 5A + S-Adenosyl-L-homocysteine (R05810, EC 2.1.1.271). Catalysed by precorrin-4/cobalt-precorrin-4 C11-methyltransferase: AXG89_17255.
7) Cobalt-precorrin 5A <=> Cobalt-precorrin 5B. Cobalt-precorrin 5A + H2O <=> Cobalt-precorrin 5B + Acetaldehyde (R07772, EC 3.7.1.12). Catalysed by cobalt-precorrin 5A hydrolase: AXG89_17310; cobalt-precorrin 5A hydrolase / cobalt-factor III methyltransferase / precorrin-3B C17-methyltransferase: AXG89_17285.
8) Cobalt-precorrin 5B <=> Cobalt-precorrin 6. Reaction R07773. No gene is listed for this step.
9) Cobalt-precorrin 6 <=> Cobalt-dihydro-precorrin 6. Cobalt-precorrin 6 + NADH + H+ <=> Cobalt-dihydro-precorrin 6 + NAD+ (R05812, EC 1.3.1.106). Catalysed by precorrin-6A/cobalt-precorrin-6A reductase: AXG89_17260.
10) Cobalt-dihydro-precorrin 6 <=> Cobalt-precorrin 7. Cobalt-dihydro-precorrin 6 + S-Adenosyl-L-methionine <=> Cobalt-precorrin 7 + S-Adenosyl-L-homocysteine + CO2 (R07774, EC 2.1.1.196). Catalysed by precorrin-6B C5,15-methyltransferase / cobalt-precorrin-6B C5,C15-methyltransferase: AXG89_17265.
11) Cobalt-precorrin 7 <=> Cobalt-precorrin 8. Cobalt-precorrin 7 + S-Adenosyl-L-methionine <=> Cobalt-precorrin 8 + S-Adenosyl-L-homocysteine (R07775, EC 2.1.1.289). Catalysed by precorrin-6B C5,15-methyltransferase / cobalt-precorrin-6B C5,C15-methyltransferase: AXG89_17265.
12) Cobalt-precorrin 8 <=> Cobyrinate (R05814, EC 5.4.99.60). Catalysed by precorrin-8X/cobalt-precorrin-8 methylmutase: AXG89_17275.
13) Cobyrinate <=> Cob(II)yrinate a,c diamide. Cobyrinate + 2 L-Glutamine + 2 ATP + 2 H2O <=> Cob(II)yrinate a,c diamide + 2 L-Glutamate + 2 ADP + 2 Orthophosphate (R05815, EC 6.3.5.11). Catalysed by cobyrinic acid a,c-diamide synthase: AXG89_17320.

Reaction sequence 70 (genes listed for only part of it):
1) UDP-N-acetyl-alpha-D-glucosamine <=> UDP-3-O-(3-hydroxytetradecanoyl)-N-acetylglucosamine. (3R)-3-Hydroxytetradecanoyl-[acyl-carrier protein] + UDP-N-acetyl-alpha-D-glucosamine <=> Acyl-carrier protein + UDP-3-O-(3-hydroxytetradecanoyl)-N-acetylglucosamine (R04567, EC 2.3.1.129). Catalysed by UDP-N-acetylglucosamine acyltransferase: AXG89_12015, AXG89_34755.
2) UDP-3-O-(3-hydroxytetradecanoyl)-N-acetylglucosamine <=> UDP-3-O-(3-hydroxytetradecanoyl)-D-glucosamine. UDP-3-O-(3-hydroxytetradecanoyl)-N-acetylglucosamine + H2O <=> UDP-3-O-(3-hydroxytetradecanoyl)-D-glucosamine + Acetate (R04587, EC 3.5.1.108). Catalysed by UDP-3-O-[3-hydroxymyristoyl] N-acetylglucosamine deacetylase: AXG89_02660, AXG89_03480.
3) UDP-3-O-(3-hydroxytetradecanoyl)-D-glucosamine <=> UDP-2,3-bis(3-hydroxytetradecanoyl)glucosamine. UDP-3-O-(3-hydroxytetradecanoyl)-D-glucosamine + (3R)-3-Hydroxytetradecanoyl-[acyl-carrier protein] <=> UDP-2,3-bis(3-hydroxytetradecanoyl)glucosamine + Acyl-carrier protein (R04550, EC 2.3.1.191). Catalysed by UDP-3-O-[3-hydroxymyristoyl] glucosamine N-acyltransferase: AXG89_12005.
4) UDP-2,3-bis(3-hydroxytetradecanoyl)glucosamine <=> Lipid X. UDP-2,3-bis(3-hydroxytetradecanoyl)glucosamine + H2O <=> UMP + Lipid X (R04549, EC 3.6.1.54). Catalysed by UDP-2,3-diacylglucosamine hydrolase: AXG89_11590.
5) UDP-2,3-bis(3-hydroxytetradecanoyl)glucosamine + Lipid X <=> Lipid A disaccharide. UDP-2,3-bis(3-hydroxytetradecanoyl)glucosamine + Lipid X <=> UDP + Lipid A disaccharide (R04606, EC 2.4.1.182). Catalysed by lipid-A-disaccharide synthase: AXG89_12020.
6) Lipid A disaccharide <=> 2,3,2'3'-Tetrakis(3-hydroxytetradecanoyl)-D-glucosaminyl-1,6-beta-D-glucosamine 1,4'-bisphosphate. ATP + Lipid A disaccharide <=> ADP + 2,3,2'3'-Tetrakis(3-hydroxytetradecanoyl)-D-glucosaminyl-1,6-beta-D-glucosamine 1,4'-bisphosphate (R04657, EC 2.7.1.130). Catalysed by tetraacyldisaccharide 4'-kinase: AXG89_02775.
7) 2,3,2'3'-Tetrakis(3-hydroxytetradecanoyl)-D-glucosaminyl-1,6-beta-D-glucosamine 1,4'-bisphosphate <=> 3-Deoxy-D-manno-octulosonyl-lipid IV(A). 2,3,2'3'-Tetrakis(3-hydroxytetradecanoyl)-D-glucosaminyl-1,6-beta-D-glucosamine 1,4'-bisphosphate + CMP-3-deoxy-D-manno-octulosonate <=> 3-Deoxy-D-manno-octulosonyl-lipid IV(A) + CMP (R04658, EC 2.4.99.12). Catalysed by 3-deoxy-D-manno-octulosonic-acid transferase: AXG89_01780.
8) 3-Deoxy-D-manno-octulosonyl-lipid IV(A) <=> KDO2-lipid IVA. 3-Deoxy-D-manno-octulosonyl-lipid IV(A) + CMP-3-deoxy-D-manno-octulosonate <=> KDO2-lipid IVA + CMP (R05074, EC 2.4.99.13). Catalysed by 3-deoxy-D-manno-octulosonic-acid transferase: AXG89_01780.
9) KDO2-lipid IVA <=> Lauroyl-KDO2-lipid IV(A). Dodecanoyl-[acyl-carrier protein] + KDO2-lipid IVA <=> Lauroyl-KDO2-lipid IV(A) + Acyl-carrier protein (R05146, EC 2.3.1.241). Catalysed by Kdo2-lipid IVA lauroyltransferase/acyltransferase: AXG89_06235, AXG89_16055, AXG89_21795.
10) Lauroyl-KDO2-lipid IV(A) <=> KDO2-lipid A. Reaction R05075. No gene is listed for this step.

Reaction sequence 71 (genes listed for only part of it):
1) L-Aspartate <=> 4-Phospho-L-aspartate. Reaction R00480 (AXG89_11630), as in step 1 of reaction sequence 10.
2) 4-Phospho-L-aspartate <=> L-Aspartate 4-semialdehyde. Reaction R02291 (AXG89_20045), as in step 2 of reaction sequence 10.
3) L-Aspartate 4-semialdehyde <=> L-Homoserine. Reaction R01773 (AXG89_12645), as in step 3 of reaction sequence 25. Alternatively: Reaction R01775 (AXG89_12645), as in step 3 of reaction sequence 25.
4) L-Homoserine <=> O-Succinyl-L-homoserine. Succinyl-CoA + L-Homoserine <=> CoA + O-Succinyl-L-homoserine (R01777, EC 2.3.1.46). Catalysed by homoserine O-acetyltransferase/O-succinyltransferase: metX (AXG89_06155), AXG89_26015, AXG89_26675, AXG89_39280.
5) O-Succinyl-L-homoserine <=> L-Cystathionine. Reaction R03260. No gene is listed for this step.
6) From the product of step 3: L-Homoserine <=> O-Phospho-L-homoserine. Reaction R01771 (AXG89_20280), as in step 4 of reaction sequence 25.
7) O-Phospho-L-homoserine <=> L-Cystathionine. Reaction R13363. No gene is listed for this step.
8) L-Cystathionine <=> L-Homocysteine. L-Cystathionine + H2O <=> L-Homocysteine + Ammonia + Pyruvate (R01286, EC 4.4.1.13). Catalysed by cysteine-S-conjugate beta-lyase: AXG89_14090.
9) L-Homocysteine <=> L-Methionine. 5-Methyltetrahydrofolate + L-Homocysteine <=> Tetrahydrofolate + L-Methionine (R00946, EC 2.1.1.13). Catalysed by 5-methyltetrahydrofolate--homocysteine methyltransferase: AXG89_06825, AXG89_06830. Alternatively: 5-Methyltetrahydropteroyltri-L-glutamate + L-Homocysteine <=> Tetrahydropteroyltri-L-glutamate + L-Methionine (R04405, EC 2.1.1.14). Catalysed by 5-methyltetrahydropteroyltriglutamate--homocysteine methyltransferase: AXG89_37040.

Reaction sequence 72 (genes listed for only part of it):
1) Acetyl-CoA <=> Pyruvate. Reaction R01196 or R10866. No gene is listed for this step.
2) Pyruvate <=> Phosphoenolpyruvate. ATP + Pyruvate + H2O <=> AMP + Phosphoenolpyruvate + Orthophosphate (R00199, EC 2.7.9.2). Catalysed by pyruvate, water dikinase: AXG89_12040.
3) Phosphoenolpyruvate <=> Oxaloacetate. Orthophosphate + Oxaloacetate <=> H2O + Phosphoenolpyruvate + CO2 (R00345, EC 4.1.1.31). Catalysed by phosphoenolpyruvate carboxylase: AXG89_09825.
4) Oxaloacetate <=> (S)-Malate. Reaction R00342 (AXG89_19960), as in step 10 of reaction sequence 6.
5) (S)-Malate <=> Fumarate. Reaction R01082 (AXG89_15430, AXG89_01275), as in step 9 of reaction sequence 6.
6) Fumarate <=> Succinate. Reaction R02164 (AXG89_19985, AXG89_25605, AXG89_27085, sdhB, AXG89_19975, AXG89_25615, AXG89_27075, AXG89_19980, AXG89_25610, AXG89_27080), as in step 8 of reaction sequence 6.
7) Succinate <=> Succinyl-CoA. Reaction R00405 (AXG89_08890, sucC), as in step 7 of reaction sequence 6.
8) Succinyl-CoA <=> 2-Oxoglutarate. Reaction R01197. No gene is listed for this step.
9) 2-Oxoglutarate <=> Isocitrate. Reaction R00267 (AXG89_09260, AXG89_38095), as in step 3 of reaction sequence 6.
10) Isocitrate <=> cis-Aconitate. Reaction R01900 (acnA, AXG89_22840, AXG89_32275), as in step 2 of reaction sequence 6.
11) cis-Aconitate <=> Citrate. Reaction R01325 (acnA, AXG89_22840, AXG89_32275), as in step 2 of reaction sequence 6.
12) Citrate <=> (3S)-Citryl-CoA. Reaction R01322. No gene is listed for this step.
13) (3S)-Citryl-CoA <=> Oxaloacetate + Acetyl-CoA. Reaction R00354. No gene is listed for this step.

Reaction sequence 73 (genes listed for only part of it):
1) D-Ribulose 1,5-bisphosphate <=> 2-Phosphoglycolate + 3-Phospho-D-glycerate. Reaction R03140. No gene is listed for this step.
2) 2-Phosphoglycolate <=> Glycolate. 2-Phosphoglycolate + H2O <=> Glycolate + Orthophosphate (R01334, EC 3.1.3.18). Catalysed by phosphoglycolate phosphatase: AXG89_01110, AXG89_03655, AXG89_41055.
3) Glycolate + Oxygen <=> Glyoxylate + Hydrogen peroxide (R00475, EC 1.1.3.15). Catalysed by glycolate dehydrogenase FAD-linked subunit: AXG89_08290; glycolate dehydrogenase FAD-binding subunit: glcE (AXG89_08285); glycolate dehydrogenase iron-sulfur subunit: glcF (AXG89_08280).
4) Hydrogen peroxide => Oxygen. 2 Hydrogen peroxide <=> Oxygen + 2 H2O (R00009, EC 1.11.1.6). Catalysed by catalase: AXG89_08255, katE (AXG89_18235), AXG89_23845, AXG89_28845, AXG89_34090, AXG89_35200.
5) From the product of step 3: Glyoxylate + L-Glutamate <=> 2-Oxoglutarate + Glycine. Glycine + 2-Oxoglutarate <=> Glyoxylate + L-Glutamate (R00372, EC 2.6.1.44, 2.6.1.-). Catalysed by alanine-glyoxylate transaminase / serine-glyoxylate transaminase / serine-pyruvate transaminase: AXG89_35975; 2-aminoadipate transaminase: AXG89_10680, AXG89_17840.
- Alternative to step 5: Glyoxylate <=> Glycine. L-Alanine + Glyoxylate <=> Pyruvate + Glycine (R00369, EC 2.6.1.44, 2.6.1.-). Catalysed by alanine-glyoxylate transaminase / serine-glyoxylate transaminase / serine-pyruvate transaminase: AXG89_35975; 2-aminoadipate transaminase: AXG89_10680, AXG89_17840.
6) Glycine <=> L-Serine. Reaction R00945 (glyA), as in step 4 of reaction sequence 18.
7) L-Serine + Glyoxylate <=> Hydroxypyruvate + Glycine (R00588, EC 2.6.1.45). Catalysed by alanine-glyoxylate transaminase / serine-glyoxylate transaminase / serine-pyruvate transaminase: AXG89_35975.
8) Hydroxypyruvate <=> D-Glycerate. D-Glycerate + NAD+ <=> Hydroxypyruvate + NADH + H+ (R01388, EC 1.1.1.81). Catalysed by glyoxylate/hydroxypyruvate/2-ketogluconate reductase: AXG89_01155, AXG89_13870; glyoxylate/hydroxypyruvate reductase: AXG89_06560, AXG89_17905, AXG89_39510. Alternatively: D-Glycerate + NADP+ <=> Hydroxypyruvate + NADPH + H+ (R01392, EC 1.1.1.79, 1.1.1.81). Catalysed by glyoxylate/hydroxypyruvate/2-ketogluconate reductase: AXG89_01155, AXG89_13870; glyoxylate/hydroxypyruvate reductase: AXG89_06560, AXG89_17905, AXG89_39510.
9) D-Glycerate <=> 3-Phospho-D-glycerate. Reaction R01514. No gene is listed for this step.
10) From the product of step 7: Glycine <=> Ammonia. Reaction R01221 (AXG89_05470, AXG89_37595, AXG89_37590, AXG89_11310, AXG89_14830, AXG89_17475, AXG89_05460, AXG89_05465), as in step 4 of reaction sequence 47.

Reaction sequence 74 (genes listed for only part of it):
1) Malonyl-[acyl-carrier protein] <=> Malonyl-[acp] methyl ester. S-Adenosyl-L-methionine + Malonyl-[acyl-carrier protein] <=> S-Adenosyl-L-homocysteine + Malonyl-[acp] methyl ester (R09543, EC 2.1.1.197). Catalysed by malonyl-CoA O-methyltransferase: AXG89_07110.
2) Malonyl-[acp] methyl ester <=> 3-Ketoglutaryl-[acp] methyl ester. Malonyl-[acp] methyl ester + Malonyl-[acyl-carrier protein] <=> 3-Ketoglutaryl-[acp] methyl ester + CO2 + Acyl-carrier protein (R10115, EC 2.3.1.179). Catalysed by 3-oxoacyl-[acyl-carrier-protein] synthase II: AXG89_01050.
3) 3-Ketoglutaryl-[acp] methyl ester <=> 3-Hydroxyglutaryl-[acp] methyl ester. 3-Ketoglutaryl-[acp] methyl ester + NADPH + H+ <=> 3-Hydroxyglutaryl-[acp] methyl ester + NADP+ (R10116, EC 1.1.1.100). Catalysed by 3-oxoacyl-[acyl-carrier protein] reductase: fabG, AXG89_11005, AXG89_16355, AXG89_23545, AXG89_24145, AXG89_28545, AXG89_29140, AXG89_31450, AXG89_31870, AXG89_32645, AXG89_36300, AXG89_37505, AXG89_37565, AXG89_39335, AXG89_39340.
4) 3-Hydroxyglutaryl-[acp] methyl ester <=> Enoylglutaryl-[acp] methyl ester. 3-Hydroxyglutaryl-[acp] methyl ester <=> Enoylglutaryl-[acp] methyl ester + H2O (R10117, EC 4.2.1.59). Catalysed by 3-hydroxyacyl-[acyl-carrier-protein] dehydratase: fabZ.
5) Enoylglutaryl-[acp] methyl ester <=> Glutaryl-[acp] methyl ester. Enoylglutaryl-[acp] methyl ester + NADPH + H+ <=> Glutaryl-[acp] methyl ester + NADP+ (R10118, EC 1.3.1.10). Catalysed by enoyl-[acyl-carrier protein] reductase I: AXG89_11675.
6) Glutaryl-[acp] methyl ester <=> 3-Ketopimeloyl-[acp] methyl ester. Glutaryl-[acp] methyl ester + Malonyl-[acyl-carrier protein] <=> 3-Ketopimeloyl-[acp] methyl ester + CO2 + Acyl-carrier protein (R10119, EC 2.3.1.179). Catalysed by 3-oxoacyl-[acyl-carrier-protein] synthase II: AXG89_01050.
7) 3-Ketopimeloyl-[acp] methyl ester <=> 3-Hydroxypimeloyl-[acp] methyl ester. 3-Ketopimeloyl-[acp] methyl ester + NADPH + H+ <=> 3-Hydroxypimeloyl-[acp] methyl ester + NADP+ (R10120, EC 1.1.1.100). Catalysed by 3-oxoacyl-[acyl-carrier protein] reductase: fabG, AXG89_11005, AXG89_16355, AXG89_23545, AXG89_24145, AXG89_28545, AXG89_29140, AXG89_31450, AXG89_31870, AXG89_32645, AXG89_36300, AXG89_37505, AXG89_37565, AXG89_39335, AXG89_39340.
8) 3-Hydroxypimeloyl-[acp] methyl ester <=> Enoylpimeloyl-[acp] methyl ester. 3-Hydroxypimeloyl-[acp] methyl ester <=> Enoylpimeloyl-[acp] methyl ester + H2O (R10121, EC 4.2.1.59). Catalysed by 3-hydroxyacyl-[acyl-carrier-protein] dehydratase: fabZ.
9) Enoylpimeloyl-[acp] methyl ester <=> Pimeloyl-[acyl-carrier protein] methyl ester. Enoylpimeloyl-[acp] methyl ester + NADPH + H+ <=> Pimeloyl-[acyl-carrier protein] methyl ester + NADP+ (R10122, EC 1.3.1.10). Catalysed by enoyl-[acyl-carrier protein] reductase I: AXG89_11675.
10) Pimeloyl-[acyl-carrier protein] methyl ester <=> Pimeloyl-[acyl-carrier protein]. Reaction R09725. No gene is listed for this step.

Reaction sequence 75 (genes listed for only part of it):
1) GTP <=> 2,5-Diamino-6-(5-phospho-D-ribosylamino)pyrimidin-4(3H)-one. GTP + 4 H2O <=> Formate + 2,5-Diamino-6-(5-phospho-D-ribosylamino)pyrimidin-4(3H)-one + 2 Orthophosphate (R00425, EC 3.5.4.25). Catalysed by GTP cyclohydrolase II: AXG89_22340; 3,4-dihydroxy 2-butanone 4-phosphate synthase / GTP cyclohydrolase II: AXG89_10320.
2) 2,5-Diamino-6-(5-phospho-D-ribosylamino)pyrimidin-4(3H)-one <=> 5-Amino-6-(5'-phosphoribosylamino)uracil. 2,5-Diamino-6-(5-phospho-D-ribosylamino)pyrimidin-4(3H)-one + H2O <=> 5-Amino-6-(5'-phosphoribosylamino)uracil + Ammonia (R03459, EC 3.5.4.26). Catalysed by diaminohydroxyphosphoribosylaminopyrimidine deaminase / 5-amino-6-(5-phosphoribosylamino)uracil reductase: AXG89_10330.
3) 5-Amino-6-(5'-phosphoribosylamino)uracil <=> 5-Amino-6-(5'-phospho-D-ribitylamino)uracil. 5-Amino-6-(5'-phospho-D-ribitylamino)uracil + NADP+ <=> 5-Amino-6-(5'-phosphoribosylamino)uracil + NADPH + H+ (R03458, EC 1.1.1.193). Catalysed by diaminohydroxyphosphoribosylaminopyrimidine deaminase / 5-amino-6-(5-phosphoribosylamino)uracil reductase: AXG89_10330.
4) 5-Amino-6-(5'-phospho-D-ribitylamino)uracil <=> 5-Amino-6-(1-D-ribitylamino)uracil. Reaction R07280. No gene is listed for this step.
5) New starting compound: D-Ribulose 5-phosphate <=> L-3,4-Dihydroxybutan-2-one 4-phosphate. D-Ribulose 5-phosphate <=> L-3,4-Dihydroxybutan-2-one 4-phosphate + Formate (R07281, EC 4.1.99.12). Catalysed by 3,4-dihydroxy 2-butanone 4-phosphate synthase: AXG89_08755; 3,4-dihydroxy 2-butanone 4-phosphate synthase / GTP cyclohydrolase II: AXG89_10320.
6) 5-Amino-6-(1-D-ribitylamino)uracil + L-3,4-Dihydroxybutan-2-one 4-phosphate <=> 6,7-Dimethyl-8-(D-ribityl)lumazine. 5-Amino-6-(1-D-ribitylamino)uracil + L-3,4-Dihydroxybutan-2-one 4-phosphate <=> 6,7-Dimethyl-8-(D-ribityl)lumazine + 2 H2O + Orthophosphate (R04457, EC 2.5.1.78). Catalysed by 6,7-dimethyl-8-ribityllumazine synthase: AXG89_10315, AXG89_38545.
7) 6,7-Dimethyl-8-(D-ribityl)lumazine <=> Riboflavin. 2 6,7-Dimethyl-8-(D-ribityl)lumazine <=> Riboflavin + 5-Amino-6-(1-D-ribitylamino)uracil (R00066, EC 2.5.1.9). Catalysed by riboflavin synthase: AXG89_10325.
8) Riboflavin <=> FMN. ATP + Riboflavin <=> ADP + FMN (R00549, EC 2.7.1.26). Catalysed by riboflavin kinase / FMN adenylyltransferase: AXG89_09340.
9) FMN <=> FAD. ATP + FMN <=> Diphosphate + FAD (R00161, EC 2.7.7.2). Catalysed by riboflavin kinase / FMN adenylyltransferase: AXG89_09340.

Reaction sequence 76 (genes listed for only part of it):
1) Chorismate <=> 4-Hydroxybenzoate. Reaction R01302. No gene is listed for this step.
2) 4-Hydroxybenzoate + all-trans-Polyprenyl diphosphate <=> 4-Hydroxy-3-polyprenylbenzoate. all-trans-Polyprenyl diphosphate + 4-Hydroxybenzoate <=> 4-Hydroxy-3-polyprenylbenzoate + Diphosphate (R05000, EC 2.5.1.39). Catalysed by 4-hydroxybenzoate polyprenyltransferase: AXG89_08265.
3) 4-Hydroxy-3-polyprenylbenzoate <=> 2-Polyprenylphenol. 2-Polyprenylphenol + CO2 <=> 4-Hydroxy-3-polyprenylbenzoate (R04985, EC 4.1.1.98). Catalysed by 4-hydroxy-3-polyprenylbenzoate decarboxylase: AXG89_10295; flavin prenyltransferase: AXG89_03765, AXG89_24115, AXG89_28575.

This pathway is Metabolic pathways - Burkholderia sp. PAMC 26561.
KEGG pathway bum01100
